AGORA2 Salmonella enterica subsp enterica serovar Montevideo str 42N: Selenoamino acid metabolism
Organism: Salmonella enterica subsp enterica serovar Montevideo str 42N
3 reactions and 5 genes.

reaction | equation | compartment | EC | gene rule | PMID
SEAHCYSHYD: Se-Adenosylselenohomocysteine Hydrolase | H2O + Se-Adenosylselenohomocysteine → Adenosine + Selenohomocysteine | cytosol | 3.3.1.1 | WP_001007166.1 | -
SELNPS: Selenophosphate Synthase | ATP + H2O + Selenide → AMP + phosphate + Selenophosphate | cytosol | 2.7.9.3 | SEEM42N_RS40885 or (WP_000205251.1 or WP_000434523.1) | -
SELCYSS: selenocysteine synthase | Selenophosphate + L-Seryl-tRNA(Sec) → H+ + phosphate + L-Selenocysteinyl-tRNA(Sec) | cytosol | 2.9.1.1 | WP_000933979.1 | -